One subsystem of Ruminococcus flavefaciens_17 (ewi-byte/CowmunityModel), a genome-scale metabolic model of Ruminococcus flavefaciens 17: 4 reactions and 2 genes.
The model file names no subsystems; reactions are grouped by the subsystem or pathway that their identifiers have in BiGG, VMH, KEGG or MetaCyc, so a group may be only a fragment of its pathway.

- H2O + NAD + NH3 <-> NADH + 2 H+ + Hydroxylamine in the cytosol_0. ammonia:NAD+ oxidoreductase (EC 1.7.1.10, 1.7.99.1), encoded by fig|1030842.4.peg.1759 or fig|1030842.4.peg.1760.
- 2 H2O + NH3 + 6 Cytochrome c3+ -> 8 H+ + Nitrite + 6 Cytochrome c2+ in the cytosol_0. ammonia:ferricytochrome-c oxidoreductase (EC 1.7.2.2), encoded by unknown gene.
- 8 H+ + Nitrite + 6 Reducedferredoxin -> 2 H2O + NH3 + 6 Oxidizedferredoxin in the cytosol_0. Ammonia:ferredoxin oxidoreductase (EC 1.7.7.1), encoded by unknown gene.
- 16 ADP + 16 Phosphate + 2 NH3 + 6 H+ + 8 Oxidizedferredoxin + H2 -> 16 H2O + 16 ATP + N2 + 8 Reducedferredoxin in the cytosol_0. reduced ferredoxin:dinitrogen oxidoreductase (ATP-hydrolysing) (EC 1.18.6.1), encoded by unknown gene.

Subsystem: Nitrogen metabolism